Pathway: Pyruvate metabolism - Prochlorococcus marinus MIT 9515
KEGG pathway pmc00620
Organism: Prochlorococcus marinus MIT 9515 (Prokaryotes > Bacteria > Cyanobacteriota > Prochlorococcus)
The steps and any description are KEGG's general ones. This genome's genes are matched to them by orthology.
Class: Metabolism > Carbohydrate metabolism

[Pyruvate oxidation, pyruvate => acetyl-CoA (module M00307, complete in this genome)]
1. Pyruvate + Thiamin diphosphate => 2-(alpha-Hydroxyethyl)thiamine diphosphate. Pyruvate + Thiamin diphosphate <=> 2-(alpha-Hydroxyethyl)thiamine diphosphate + CO2 (R00014, EC 1.2.4.1). Catalysed by pyruvate dehydrogenase E1 component subunit alpha: acoA (P9515_14491); pyruvate dehydrogenase E1 component subunit beta: pdhB (P9515_10131).
2. 2-(alpha-Hydroxyethyl)thiamine diphosphate + Enzyme N6-(lipoyl)lysine <=> [Dihydrolipoyllysine-residue acetyltransferase] S-acetyldihydrolipoyllysine + Thiamin diphosphate (R03270, EC 1.2.4.1). Catalysed by pyruvate dehydrogenase E1 component subunit alpha: acoA; pyruvate dehydrogenase E1 component subunit beta: pdhB.
3. [Dihydrolipoyllysine-residue acetyltransferase] S-acetyldihydrolipoyllysine <=> Acetyl-CoA + Enzyme N6-(dihydrolipoyl)lysine. Acetyl-CoA + Enzyme N6-(dihydrolipoyl)lysine <=> CoA + [Dihydrolipoyllysine-residue acetyltransferase] S-acetyldihydrolipoyllysine (R02569, EC 2.3.1.12). Catalysed by pyruvate dehydrogenase E2 component (dihydrolipoyllysine-residue acetyltransferase): pdhC (P9515_04661).
  Alternative to steps 1-3: Pyruvate => Acetyl-CoA. Pyruvate + CoA + NAD+ <=> Acetyl-CoA + CO2 + NADH + H+ (R00209, EC 1.2.1.104). Catalysed by pyruvate dehydrogenase E1 component subunit alpha: acoA; pyruvate dehydrogenase E1 component subunit beta: pdhB; dihydrolipoyl dehydrogenase: lpd (P9515_14591); pyruvate dehydrogenase E2 component (dihydrolipoyllysine-residue acetyltransferase): pdhC.
4. Enzyme N6-(dihydrolipoyl)lysine <=> Enzyme N6-(lipoyl)lysine. Enzyme N6-(dihydrolipoyl)lysine + NAD+ <=> Enzyme N6-(lipoyl)lysine + NADH + H+ (R07618, EC 1.8.1.4). Catalysed by dihydrolipoyl dehydrogenase: lpd.

[Further reactions]
  Phosphoenolpyruvate => Oxaloacetate. Orthophosphate + Oxaloacetate <=> H2O + Phosphoenolpyruvate + CO2 (R00345, EC 4.1.1.31). Catalysed by phosphoenolpyruvate carboxylase: ppc (P9515_17621).
  Phosphoenolpyruvate => Pyruvate. ATP + Pyruvate <=> ADP + Phosphoenolpyruvate (R00200, EC 2.7.1.40). Catalysed by pyruvate kinase: pykF (P9515_09951).
  Acetate <=> Acetyl adenylate. ATP + Acetate <=> Diphosphate + Acetyl adenylate (R00316, EC 6.2.1.1). Catalysed by acetyl-CoA synthetase: acs (P9515_06841).
  Acetyl adenylate <=> Acetyl-CoA. Acetyl adenylate + CoA <=> AMP + Acetyl-CoA (R00236, EC 6.2.1.1). Catalysed by acetyl-CoA synthetase: acs.
  Acetyl-CoA => Malonyl-CoA. ATP + Acetyl-CoA + HCO3- <=> ADP + Orthophosphate + Malonyl-CoA (R00742, EC 6.4.1.2). Catalysed by acetyl-CoA carboxylase, biotin carboxylase subunit: accC (P9515_00691); acetyl-CoA carboxylase carboxyl transferase subunit alpha: accA (P9515_05981); acetyl-CoA carboxylase carboxyl transferase subunit beta: accD (P9515_07971); acetyl-CoA carboxylase biotin carboxyl carrier protein: accB (P9515_00261).
  Acetyl-CoA => alpha-Isopropylmalate. alpha-Isopropylmalate + CoA <=> Acetyl-CoA + 3-Methyl-2-oxobutanoic acid + H2O (R01213, EC 2.3.3.13). Catalysed by 2-isopropylmalate synthase: leuA (P9515_11561).
  Phosphoenolpyruvate => Pyruvate. Nucleoside triphosphate + Pyruvate <=> NDP + Phosphoenolpyruvate (R02320, EC 2.7.1.40). Catalysed by pyruvate kinase: pykF.
  (S)-Malate <=> Fumarate. (S)-Malate <=> Fumarate + H2O (R01082, EC 4.2.1.2). Catalysed by fumarate hydratase, class II: fumC (P9515_16461).
  (S)-Malate <=> Oxaloacetate. (S)-Malate + FAD <=> Oxaloacetate + FADH2 (R01257, EC 1.1.5.4). Catalysed by malate dehydrogenase (quinone): mqo (P9515_04801).
  Acetaldehyde <=> Acetate. Acetaldehyde + NAD+ + H2O <=> Acetate + NADH + H+ (R00710, EC 1.2.1.3). Catalysed by aldehyde dehydrogenase (NAD+): P9515_03631.
  (R)-S-Lactoylglutathione => (R)-Lactate. (R)-S-Lactoylglutathione + H2O <=> Glutathione + (R)-Lactate (R01736, EC 3.1.2.6). Catalysed by hydroxyacylglutathione hydrolase: P9515_06231.

[Compounds on the reference map, across all species]
Pyruvate; Acetyl-CoA; Acetate; Oxaloacetate; Succinate; Formate; Thiamin diphosphate; Phosphoenolpyruvate; Malonyl-CoA; Acetaldehyde; Fumarate; (S)-Malate; (S)-Lactate; Acetyl phosphate; (R)-Lactate; Acetoacetyl-CoA; (S)-Lactaldehyde; Ethanol; Methylglyoxal; (R)-Lactaldehyde; (R)-2-Hydroxybutane-1,2,4-tricarboxylate; (R)-2-Ethylmalate; alpha-Isopropylmalate; Acetylenedicarboxylate; (R)-S-Lactoylglutathione; 2-Hydroxyethylenedicarboxylate; 2-(alpha-Hydroxyethyl)thiamine diphosphate; Acetyl adenylate; 2-Propylmalate; Enzyme N6-(lipoyl)lysine; Enzyme N6-(dihydrolipoyl)lysine; [Dihydrolipoyllysine-residue acetyltransferase] S-acetyldihydrolipoyllysine

[Modules complete in this genome]
  Pyruvate oxidation, pyruvate => acetyl-CoA (M00307)

[Related pathways]
  Glycolysis / Gluconeogenesis; Citrate cycle (TCA cycle); Fatty acid biosynthesis; Alanine, aspartate and glutamate metabolism; Glycine, serine and threonine metabolism; Valine, leucine and isoleucine biosynthesis; Lysine biosynthesis; Glyoxylate and dicarboxylate metabolism; Propanoate metabolism; Nicotinate and nicotinamide metabolism
